One subsystem of Unconfirmed_Organism:_Genus_species_SEED_model (diCenzo-GC/M14_genome_analyses), a genome-scale metabolic model of an organism or community that the file does not name: 19 reactions and 51 genes.
The model file names no subsystems; reactions are grouped by the subsystem or pathway that their identifiers have in BiGG, VMH, KEGG or MetaCyc, so a group may be only a fragment of its pathway.

reaction | equation | compartment | EC | gene rule | PMID
N-Acetyl-L-aspartate amidohydrolase | H2O + N-Acetyl-L-aspartate ⇌ Acetate + L-Aspartate | cytosol_0 | 3.5.1.15 | BLJAPNOD_00037 | -
L-Aspartic acid:oxygen oxidoreductase (deaminating) | H2O + O2 + L-Aspartate → NH3 + H2O2 + Oxaloacetate | cytosol_0 | 1.4.3.16, 1.4.3.2 | CDS_3448 or BLJAPNOD_03516 | -
D-Aspartate:oxygen oxidoreductase (deaminating) | H2O + O2 + D-Aspartate ⇌ NH3 + H2O2 + Oxaloacetate | cytosol_0 | 1.4.3.1, 1.4.3.15 | CDS_6826 or CDS_1742 or CDS_6052 | -
L-Aspartate:2-oxoglutarate aminotransferase | 2-Oxoglutarate + L-Aspartate ⇌ L-Glutamate + Oxaloacetate | cytosol_0 | 2.6.1.1 | BLJAPNOD_00691 or BLJAPNOD_02997 or CDS_331 or CDS_61 or BLJAPNOD_01907 or CDS_1584 or BLJAPNOD_02724 or CDS_680 or BLJAPNOD_05160 or CDS_1874 or BLJAPNOD_01469 or CDS_3204 or BLJAPNOD_05037 or BLJAPNOD_03573 or BLJAPNOD_00337 | -
L glutamine D fructose 6 phosphate isomerase deaminating | L-Glutamine + D-fructose-6-phosphate ⇌ L-Glutamate + D-Glucosamine phosphate | cytosol_0 | 2.6.1.16 | BLJAPNOD_02894 | -
S 1 pyrroline 5 carboxylate NAD plus oxidoreductase | 2 H2O + NAD + 1-Pyrroline-5-carboxylate ⇌ NADH + L-Glutamate + H+ | cytosol_0 | 1.5.1.12 | BLJAPNOD_00153 | -
L-Glutamate:NAD+ oxidoreductase (deaminating) | H2O + NAD + L-Glutamate ⇌ NADH + NH3 + 2-Oxoglutarate + H+ | cytosol_0 | 1.4.1.2, 1.4.1.3, 1.4.1.4 | BLJAPNOD_00656 or CDS_645 | -
4-Aminobutanoate:2-oxoglutarate aminotransferase | 2-Oxoglutarate + GABA ⇌ L-Glutamate + 4-Oxobutanoate | cytosol_0 | 2.6.1.19 | BLJAPNOD_04798 or BLJAPNOD_06102 | -
L-Glutamate:ammonia ligase (ADP-forming) | ATP + NH3 + L-Glutamate → ADP + Phosphate + L-Glutamine + H+ | cytosol_0 | 6.3.1.2 | CDS_2835 or BLJAPNOD_02884 or BLJAPNOD_04473 | -
L-aspartate:L-glutamine amido-ligase (AMP-forming) | H2O + ATP + L-Aspartate + L-Glutamine → PPi + AMP + L-Glutamate + 2 H+ + L-Asparagine | cytosol_0 | 6.3.5.4 | BLJAPNOD_06124 | -
L-glutamate:NAD+ oxidoreductase (transaminating) | NAD + 2 L-Glutamate ⇌ NADH + 2-Oxoglutarate + L-Glutamine + H+ | cytosol_0 | 1.4.1.14 | CDS_900 or CDS_6060 | -
L-Glutamate:NADP+ oxidoreductase (transaminating) | NADP + 2 L-Glutamate ⇌ NADPH + 2-Oxoglutarate + L-Glutamine + H+ | cytosol_0 | 1.4.1.13 | (CDS_5575 or BLJAPNOD_01201 or BLJAPNOD_02579) and (BLJAPNOD_01202 or CDS_1176) | -
L-Glutamine amidohydrolase | H2O + L-Glutamine → NH3 + L-Glutamate | cytosol_0 | 3.5.1.2, 3.5.1.38, 6.3.5.4 | BLJAPNOD_02715 or BLJAPNOD_02649 | -
Succinate-semialdehyde:NADP+ oxidoreductase | H2O + NADP + 4-Oxobutanoate → NADPH + Succinate + 2 H+ | cytosol_0 | 1.2.1.16, 1.2.1.79 | BLJAPNOD_05036 | -
Succinate-semialdehyde:NAD+ oxidoreductase | H2O + NAD + 4-Oxobutanoate → NADH + Succinate + 2 H+ | cytosol_0 | 1.2.1.16, 1.2.1.24 | BLJAPNOD_05036 | -
L-Citrulline:L-aspartate ligase (AMP-forming) | ATP + L-Aspartate + Citrulline ⇌ PPi + AMP + 2 H+ + L-Argininosuccinate | cytosol_0 | 6.3.4.5 | CDS_721 or BLJAPNOD_00733 | -
2 Nomega L argininosuccinate arginine lyase fumarate forming | L-Argininosuccinate ⇌ L-Arginine + Fumarate | cytosol_0 | 4.3.2.1 | CDS_1379 or CDS_4087 or BLJAPNOD_04161 or BLJAPNOD_01408 | -
Carbon dioxide ammonia ligase ADP forming carbamate phosphorylating | H2O + 2 ATP + CO2 + NH3 ⇌ 2 ADP + Phosphate + 3 H+ + Carbamoylphosphate | cytosol_0 | 6.3.4.16, 6.3.4.16- | CDS_3072 or BLJAPNOD_03128 | -
L-Alanine:NAD+ oxidoreductase (deaminating) | H2O + NAD + L-Alanine ⇌ NADH + NH3 + Pyruvate + H+ | cytosol_0 | 1.4.1.1 | BLJAPNOD_02863 or CDS_2815 | -

Subsystem: Alanine, aspartate and glutamate metabolism